# Metabolic pathways - Glaesserella parasuis ZJ0906 (part 5 of 5)
KEGG pathway hpaz01100
Organism: Glaesserella parasuis ZJ0906 (Prokaryotes > Bacteria > other Gammaproteobacteria > Glaesserella)
Projected from a reference pathway through KEGG orthologs, so not all of it need apply to this organism.

[Further reactions]
- Inositol 1-phosphate <=> myo-Inositol. Inositol 1-phosphate + H2O <=> myo-Inositol + Orthophosphate (R01185, EC 3.1.3.25). Catalysed by myo-inositol-1(or 4)-monophosphatase: K756_06545.
- myo-Inositol <=> 2,4,6/3,5-Pentahydroxycyclohexanone. myo-Inositol + NAD+ <=> 2,4,6/3,5-Pentahydroxycyclohexanone + NADH + H+ (R01183, EC 1.1.1.18). Catalysed by myo-inositol 2-dehydrogenase / D-chiro-inositol 1-dehydrogenase: K756_10580.
- 2,4,6/3,5-Pentahydroxycyclohexanone <=> 3D-3,5/4-Trihydroxycyclohexane-1,2-dione. 2,4,6/3,5-Pentahydroxycyclohexanone <=> 3D-3,5/4-Trihydroxycyclohexane-1,2-dione + H2O (R02782, EC 4.2.1.44). Catalysed by inosose dehydratase: K756_10585.
- 3D-3,5/4-Trihydroxycyclohexane-1,2-dione <=> 5-Deoxy-D-glucuronate. 3D-3,5/4-Trihydroxycyclohexane-1,2-dione + H2O <=> 5-Deoxy-D-glucuronate (R08603, EC 3.7.1.22). Catalysed by 3D-(3,5/4)-trihydroxycyclohexane-1,2-dione acylhydrolase (decyclizing): K756_10590.
- 5-Deoxy-D-glucuronate <=> 2-Deoxy-5-keto-D-gluconic acid (R08503, EC 5.3.1.30). Catalysed by 5-deoxy-glucuronate isomerase: K756_10540.
- 2-Polyprenyl-6-methoxy-1,4-benzoquinone <=> 2-Polyprenyl-3-methyl-6-methoxy-1,4-benzoquinone. 2-Polyprenyl-6-methoxy-1,4-benzoquinone + S-Adenosyl-L-methionine <=> 2-Polyprenyl-3-methyl-6-methoxy-1,4-benzoquinone + S-Adenosyl-L-homocysteine (R08774). Catalysed by demethylmenaquinone methyltransferase / 2-methoxy-6-polyprenyl-1,4-benzoquinol methylase: K756_08275.
- 2-Polyprenyl-3-methyl-6-methoxy-1,4-benzoquinone <=> 2-Polyprenyl-3-methyl-5-hydroxy-6-methoxy-1,4-benzoquinone. 2-Polyprenyl-3-methyl-6-methoxy-1,4-benzoquinone + Reduced acceptor + Oxygen <=> 2-Polyprenyl-3-methyl-5-hydroxy-6-methoxy-1,4-benzoquinone + Acceptor + H2O (R08775, EC 1.14.13.-). Catalysed by 3-demethoxyubiquinol 3-hydroxylase: K756_11645.
- Links Ubiquinol and Ubiquinone. 2 Ubiquinol + Oxygen + 4 H+ <=> 2 Ubiquinone + 2 H2O + 4 H+ (R11325, EC 7.1.1.7). Catalysed by cytochrome bd ubiquinol oxidase subunit I: K756_06785; cytochrome bd ubiquinol oxidase subunit II: K756_06780.
- meso-2,6-Diaminoheptanedioate <=> UDP-N-acetylmuramoyl-L-alanyl-gamma-D-glutamyl-meso-2,6-diaminopimelate. ATP + UDP-N-acetylmuramoyl-L-alanyl-D-glutamate + meso-2,6-Diaminoheptanedioate <=> ADP + Orthophosphate + UDP-N-acetylmuramoyl-L-alanyl-gamma-D-glutamyl-meso-2,6-diaminopimelate (R02788, EC 6.3.2.13). Catalysed by UDP-N-acetylmuramoyl-L-alanyl-D-glutamate--2,6-diaminopimelate ligase: murE (K756_06520).
- UDP-N-acetylmuramoyl-L-alanyl-gamma-D-glutamyl-meso-2,6-diaminopimelate <=> UDP-N-acetylmuramoyl-L-alanyl-D-glutamyl-6-carboxy-L-lysyl-D-alanyl-D-alanine. ATP + UDP-N-acetylmuramoyl-L-alanyl-gamma-D-glutamyl-meso-2,6-diaminopimelate + D-Alanyl-D-alanine <=> ADP + Orthophosphate + UDP-N-acetylmuramoyl-L-alanyl-D-glutamyl-6-carboxy-L-lysyl-D-alanyl-D-alanine (R04617, EC 6.3.2.10). Catalysed by UDP-N-acetylmuramoyl-tripeptide--D-alanyl-D-alanine ligase: K756_06515.
- UDP-N-acetylmuramoyl-L-alanyl-D-glutamyl-6-carboxy-L-lysyl-D-alanyl-D-alanine <=> Undecaprenyl-diphospho-N-acetylmuramoyl-L-alanyl-D-glutamyl-meso-2,6-diaminopimeloyl-D-alanyl-D-alanine. UDP-N-acetylmuramoyl-L-alanyl-D-glutamyl-6-carboxy-L-lysyl-D-alanyl-D-alanine + di-trans,poly-cis-Undecaprenyl phosphate <=> UMP + Undecaprenyl-diphospho-N-acetylmuramoyl-L-alanyl-D-glutamyl-meso-2,6-diaminopimeloyl-D-alanyl-D-alanine (R05630, EC 2.7.8.13). Catalysed by phospho-N-acetylmuramoyl-pentapeptide-transferase: mraY (K756_06510).
- Undecaprenyl-diphospho-N-acetylmuramoyl-L-alanyl-D-glutamyl-meso-2,6-diaminopimeloyl-D-alanyl-D-alanine <=> Undecaprenyl-diphospho-N-acetylmuramoyl-(N-acetylglucosamine)-L-alanyl-D-glutamyl-meso-2,6-diaminopimeloyl-D-alanyl-D-alanine. Undecaprenyl-diphospho-N-acetylmuramoyl-L-alanyl-D-glutamyl-meso-2,6-diaminopimeloyl-D-alanyl-D-alanine + UDP-N-acetyl-alpha-D-glucosamine <=> Undecaprenyl-diphospho-N-acetylmuramoyl-(N-acetylglucosamine)-L-alanyl-D-glutamyl-meso-2,6-diaminopimeloyl-D-alanyl-D-alanine + UDP (R05032, EC 2.4.1.227). Catalysed by UDP-N-acetylglucosamine--N-acetylmuramyl-(pentapeptide) pyrophosphoryl-undecaprenol N-acetylglucosamine transferase: murG (K756_06490).
- UDP-glucose <=> D-Glucose 1-phosphate. UDP-glucose + H2O <=> UMP + D-Glucose 1-phosphate (R00287, EC 3.6.1.9). Catalysed by nucleoside triphosphate diphosphatase: K756_04820.
- Sucrose <=> D-Glucose + D-Fructose. Sucrose + H2O <=> D-Fructose + D-Glucose (R00801, EC 3.2.1.26). Catalysed by beta-fructofuranosidase: K756_01240.
- 3-Dehydro-L-gulonate <=> 3-Dehydro-L-gulonate 6-phosphate. 3-Dehydro-L-gulonate + ATP <=> 3-Dehydro-L-gulonate 6-phosphate + ADP (R07127, EC 2.7.1.53). Catalysed by L-xylulokinase: K756_12030.
- L-Xylulose <=> L-Xylulose 5-phosphate. ATP + L-Xylulose <=> ADP + L-Xylulose 5-phosphate (R01901, EC 2.7.1.53). Catalysed by L-xylulokinase: K756_12030.
- 3-Hydroxyanthranilate <=> Cinnavalininate. 2 3-Hydroxyanthranilate + 4 Oxygen <=> Cinnavalininate + 2 Superoxide + 2 Hydrogen peroxide + 2 H+ (R02670, EC 1.11.1.6). Catalysed by catalase: K756_07500.
- Nicotinate D-ribonucleotide <=> Deamino-NAD+. Deamino-NAD+ + H2O <=> AMP + Nicotinate D-ribonucleotide (R03004, EC 3.6.1.9). Catalysed by nucleoside triphosphate diphosphatase: K756_04820.
- Nicotinate D-ribonucleotide <=> Nicotinate D-ribonucleoside. Nicotinate D-ribonucleotide + H2O <=> Nicotinate D-ribonucleoside + Orthophosphate (R03346, EC 3.1.3.5). Catalysed by 5'/3'-nucleotidase: surE.
- Nicotinate D-ribonucleoside <=> Nicotinate. Nicotinate D-ribonucleoside + Orthophosphate <=> Nicotinate + alpha-D-Ribose 1-phosphate + H+ (R02295, EC 2.4.2.1). Catalysed by purine-nucleoside phosphorylase: deoD.
- NAD+ <=> NADP+. ATP + NAD+ <=> ADP + NADP+ (R00104, EC 2.7.1.23). Catalysed by NAD+ kinase: ppnK (K756_00175).
- NAD+ <=> NADP+. NADPH + NAD+ + H+ <=> NADP+ + NADH + H+ (R13176, EC 7.1.1.1). Catalysed by proton-translocating NAD(P)+ transhydrogenase subunit alpha: pntA (K756_07630); proton-translocating NAD(P)+ transhydrogenase subunit beta: pntB (K756_07635).
- dGDP <=> dGTP. dGTP + Pyruvate <=> dGDP + Phosphoenolpyruvate (R01858, EC 2.7.1.40). Catalysed by pyruvate kinase: K756_07800.
- dGDP <=> dGMP. ATP + dGMP <=> ADP + dGDP (R02090, EC 2.7.4.8). Catalysed by guanylate kinase: gmk.
- dCDP <=> dCMP. ATP + dCMP <=> ADP + dCDP (R01665, EC 2.7.4.25). Catalysed by CMP/dCMP kinase: cmk.
- L-Alanine <=> Pyruvate. L-Alanine + NAD+ + H2O <=> Pyruvate + Ammonia + NADH + H+ (R00396, EC 1.4.1.1). Catalysed by alanine dehydrogenase: K756_09030.
- L-Alanine <=> D-Alanine (R00401, EC 5.1.1.1). Catalysed by alanine racemase: alr (K756_11205).
- Formate <=> CO2. Formate + NAD+ <=> H+ + CO2 + NADH (R00519, EC 1.17.1.9). Catalysed by formate dehydrogenase major subunit: K756_05140, K756_05145; formate dehydrogenase iron-sulfur subunit: K756_05135; formate dehydrogenase subunit gamma: K756_05130.
- Indole <=> L-Tryptophan. L-Serine + Indole <=> L-Tryptophan + H2O (R00674, EC 4.2.1.20). Catalysed by tryptophan synthase alpha chain: trpA; tryptophan synthase beta chain: K756_09990.
- Pyridoxamine phosphate <=> Pyridoxamine. ATP + Pyridoxamine <=> ADP + Pyridoxamine phosphate (R02493, EC 2.7.1.35). Catalysed by pyridoxine kinase: K756_11325.
- O-Phospho-L-serine <=> L-Cysteine. O-Phospho-L-serine + Hydrogen sulfide <=> L-Cysteine + Orthophosphate (R07274, EC 2.5.1.47). Catalysed by cysteine synthase: K756_08380.
- Thiamine <=> Thiamin monophosphate. ATP + Thiamine <=> ADP + Thiamin monophosphate (R02134, EC 2.7.1.89). Catalysed by thiamine kinase: K756_01405.
- Thymidine <=> dTMP. ATP + Thymidine <=> ADP + dTMP (R01567, EC 2.7.1.21). Catalysed by thymidine kinase: K756_06175.
- dTTP <=> dTMP. dTTP + H2O <=> dTMP + Diphosphate (R11323, EC 3.6.1.9). Catalysed by nucleoside triphosphate diphosphatase: K756_04820.
- Thymidine <=> dTMP. dTMP + H2O <=> Thymidine + Orthophosphate (R01569, EC 3.1.3.5, 3.1.3.-). Catalysed by 5'/3'-nucleotidase: surE; pyrimidine 5'-nucleotidase: K756_08125.
- 7,8-Diaminononanoate <=> 8-Amino-7-(carboxyamino)nonanoate. 7,8-Diaminononanoate + CO2 <=> 8-Amino-7-(carboxyamino)nonanoate (R12933, EC 6.3.3.3). Catalysed by dethiobiotin synthetase: bioD.
- 3-Hydroxypimeloyl-CoA <=> 3-Oxopimeloyl-CoA. 3-Hydroxypimeloyl-CoA + NAD+ <=> 3-Oxopimeloyl-CoA + NADH + H+ (R05305, EC 1.1.1.35). Catalysed by 3-hydroxyacyl-CoA dehydrogenase / enoyl-CoA hydratase / 3-hydroxybutyryl-CoA epimerase: K756_05955.
- 3-Oxopimeloyl-CoA <=> Glutaryl-CoA. 3-Oxopimeloyl-CoA + CoA <=> Glutaryl-CoA + Acetyl-CoA (R05586, EC 2.3.1.16). Catalysed by acetyl-CoA acyltransferase: K756_05960.
- Biotin <=> Biotinyl-5'-AMP. ATP + Biotin <=> Diphosphate + Biotinyl-5'-AMP (R01074, EC 6.3.4.15). Catalysed by BirA family transcriptional regulator, biotin operon repressor / biotin---[acetyl-CoA-carboxylase] ligase: K756_00155.
- Biotinyl-5'-AMP <=> Holo-[carboxylase]. Biotinyl-5'-AMP + Apo-[carboxylase] <=> AMP + Holo-[carboxylase] (R05145, EC 6.3.4.15). Catalysed by BirA family transcriptional regulator, biotin operon repressor / biotin---[acetyl-CoA-carboxylase] ligase: K756_00155.
- HCO3- <=> CO2. HCO3- + H+ <=> CO2 + H2O (R10092, EC 4.2.1.1). Catalysed by carbonic anhydrase: K756_11240.
- Maltose <=> D-Glucose. Amylose + n D-Glucose <=> n Maltose (R05196, EC 2.4.1.25). Catalysed by 4-alpha-glucanotransferase: malQ.
- Tetrahydrobiopterin <=> 7,8-Dihydrobiopterin. Tetrahydrobiopterin + NADP+ <=> 7,8-Dihydrobiopterin + NADPH + H+ (R11765, EC 1.5.1.3). Catalysed by dihydrofolate reductase: K756_05990.
- N-Acetylneuraminate <=> N-Acetyl-D-mannosamine. N-Acetylneuraminate <=> N-Acetyl-D-mannosamine + Pyruvate (R01811, EC 4.1.3.3). Catalysed by N-acetylneuraminate lyase: K756_04395.
- L-2,4-Diaminobutanoate <=> 1,3-Diaminopropane. L-2,4-Diaminobutanoate <=> 1,3-Diaminopropane + CO2 (R07650, EC 4.1.1.86). Catalysed by L-2,4-diaminobutyrate decarboxylase: K756_00180.
- Galactosylceramide <=> GM4. Galactosylceramide + N-Acetylneuraminate <=> GM4 + H2O (R04018, EC 3.2.1.18). Catalysed by sialidase-1: K756_11020.
- Reduced FMN <=> Prenylated FMNH2. Dimethylallyl phosphate + Reduced FMN <=> Prenylated FMNH2 + Orthophosphate (R11225, EC 2.5.1.129). Catalysed by flavin prenyltransferase: K756_04965.
- Molybdoenzyme molybdenum cofactor <=> Guanylyl molybdenum cofactor. Molybdoenzyme molybdenum cofactor + GTP <=> Guanylyl molybdenum cofactor + Diphosphate (R11581, EC 2.7.7.77). Catalysed by molybdopterin-guanine dinucleotide biosynthesis protein: K756_12010.
- Propanoate <=> Propanoyl phosphate. ATP + Propanoate <=> ADP + Propanoyl phosphate (R01353, EC 2.7.2.1). Catalysed by acetate kinase: K756_04465.
- D-Galactosamine 6-phosphate <=> D-Tagatose 6-phosphate. D-Galactosamine 6-phosphate + H2O <=> D-Tagatose 6-phosphate + Ammonia (R08365, EC 3.5.99.-). Catalysed by D-galactosamine 6-phosphate deaminase/isomerase: agaS (K756_06095).
- D-Tagatose 6-phosphate <=> D-Tagatose 1,6-bisphosphate. D-Tagatose 6-phosphate + ATP <=> D-Tagatose 1,6-bisphosphate + ADP (R03236, EC 2.7.1.11). Catalysed by 6-phosphofructokinase 1: K756_07770.
- D-Tagatose 1,6-bisphosphate <=> D-Glyceraldehyde 3-phosphate. D-Tagatose 1,6-bisphosphate <=> Glycerone phosphate + D-Glyceraldehyde 3-phosphate (R01069, EC 4.1.2.40). Catalysed by tagatose 1,6-diphosphate aldolase: K756_06125.
- D-Tagatose 6-phosphate <=> D-Tagatose 1,6-bisphosphate. CTP + D-Tagatose 6-phosphate <=> CDP + D-Tagatose 1,6-bisphosphate (R03237, EC 2.7.1.11). Catalysed by 6-phosphofructokinase 1: K756_07770.
- D-Tagatose 6-phosphate <=> D-Tagatose 1,6-bisphosphate. UTP + D-Tagatose 6-phosphate <=> UDP + D-Tagatose 1,6-bisphosphate (R03238, EC 2.7.1.11). Catalysed by 6-phosphofructokinase 1: K756_07770.
- D-Tagatose 6-phosphate <=> D-Tagatose 1,6-bisphosphate. ITP + D-Tagatose 6-phosphate <=> IDP + D-Tagatose 1,6-bisphosphate (R03239, EC 2.7.1.11). Catalysed by 6-phosphofructokinase 1: K756_07770.
- myo-Inositol 4-phosphate <=> myo-Inositol. myo-Inositol 4-phosphate + H2O <=> myo-Inositol + Orthophosphate (R01186, EC 3.1.3.25). Catalysed by myo-inositol-1(or 4)-monophosphatase: K756_06545.
- L-Glutamate 5-semialdehyde <=> L-Glutamate. L-Glutamate 5-semialdehyde + NAD+ + H2O <=> L-Glutamate + NADH + H+ (R00245, EC 1.2.1.88). Catalysed by RHH-type transcriptional regulator, proline utilization regulon repressor / proline dehydrogenase / delta 1-pyrroline-5-carboxylate dehydrogenase: K756_08420.
- 3'-Phosphoadenylyl sulfate <=> Adenylyl sulfate. 3'-Phosphoadenylyl sulfate + H2O <=> Adenylyl sulfate + Orthophosphate (R00508, EC 3.1.3.7). Catalysed by 3'(2'), 5'-bisphosphate nucleotidase: K756_02460.
- Lactose <=> alpha-D-Glucose + D-Galactose. Lactose + H2O <=> alpha-D-Glucose + D-Galactose (R01678, EC 3.2.1.23). Catalysed by beta-galactosidase: K756_07455.
- Raffinose <=> Melibiose. Raffinose + H2O <=> Melibiose + D-Fructose (R02410, EC 3.2.1.26). Catalysed by beta-fructofuranosidase: K756_01240.
- Stachyose <=> D-Gal alpha 1->6D-Gal alpha 1->6D-Glucose. Stachyose + H2O <=> D-Gal alpha 1->6D-Gal alpha 1->6D-Glucose + D-Fructose (R03635, EC 3.2.1.26). Catalysed by beta-fructofuranosidase: K756_01240.
- sn-Glycerol 3-phosphate <=> Glycerone phosphate. sn-Glycerol 3-phosphate + NAD+ <=> Glycerone phosphate + NADH + H+ (R00842, EC 1.1.1.94). Catalysed by glycerol-3-phosphate dehydrogenase (NAD(P)+): gpsA (K756_10710).
- sn-Glycerol 3-phosphate <=> Glycerone phosphate. sn-Glycerol 3-phosphate + NADP+ <=> Glycerone phosphate + NADPH + H+ (R00844, EC 1.1.1.94). Catalysed by glycerol-3-phosphate dehydrogenase (NAD(P)+): gpsA.
- sn-Glycerol 3-phosphate <=> Glycerol. ATP + Glycerol <=> ADP + sn-Glycerol 3-phosphate (R00847, EC 2.7.1.30). Catalysed by glycerol kinase: glpK (K756_01490).
- sn-Glycerol 3-phosphate <=> Glycerone phosphate. sn-Glycerol 3-phosphate + FAD <=> Glycerone phosphate + FADH2 (R00848, EC 1.1.5.3). Catalysed by glycerol-3-phosphate dehydrogenase: glpA (K756_00095); glycerol-3-phosphate dehydrogenase subunit B: K756_00100; glycerol-3-phosphate dehydrogenase subunit C: glpC (K756_00105).
- sn-Glycerol 3-phosphate <=> 1-Acyl-sn-glycerol 3-phosphate. Acyl phosphate + sn-Glycerol 3-phosphate <=> 1-Acyl-sn-glycerol 3-phosphate + Orthophosphate (R12241, EC 2.3.1.275). Catalysed by acyl phosphate:glycerol-3-phosphate acyltransferase: K756_10690.
- 1,2-Diacyl-sn-glycerol <=> Phosphatidate. ATP + 1,2-Diacyl-sn-glycerol <=> ADP + Phosphatidate (R02240, EC 2.7.1.107). Catalysed by diacylglycerol kinase (ATP): K756_03505.
- N-Acetyl-D-glucosamine 6-phosphate <=> D-Glucosamine 6-phosphate. N-Acetyl-D-glucosamine 6-phosphate + H2O <=> D-Glucosamine 6-phosphate + Acetate (R02059, EC 3.5.1.25). Catalysed by N-acetylglucosamine-6-phosphate deacetylase: K756_08645.
- N-Acetyl-D-glucosamine 6-phosphate <=> N-Acetyl-D-mannosamine 6-phosphate (R02087, EC 5.1.3.9). Catalysed by N-acylglucosamine-6-phosphate 2-epimerase: K756_00585.
- N-Acetyl-D-glucosamine 6-phosphate <=> N-Acetylmuramic acid 6-phosphate. (R)-Lactate + N-Acetyl-D-glucosamine 6-phosphate <=> N-Acetylmuramic acid 6-phosphate + H2O (R08555, EC 4.2.1.126). Catalysed by N-acetylmuramic acid 6-phosphate etherase: murQ (K756_03160).
- CDP-diacylglycerol <=> Phosphatidylglycerophosphate. CDP-diacylglycerol + sn-Glycerol 3-phosphate <=> CMP + Phosphatidylglycerophosphate (R01801, EC 2.7.8.5). Catalysed by CDP-diacylglycerol---glycerol-3-phosphate 3-phosphatidyltransferase: K756_02550.
- Phosphatidylglycerophosphate <=> Phosphatidylglycerol. Phosphatidylglycerophosphate + H2O <=> Phosphatidylglycerol + Orthophosphate (R02029, EC 3.1.3.27). Catalysed by phosphatidylglycerophosphatase A: K756_07210; phosphatidylglycerophosphatase B: K756_00365.
- D-Glucose 6-phosphate <=> D-Fructose 6-phosphate (R00771, EC 5.3.1.9). Catalysed by glucose-6-phosphate isomerase: pgi.
- Lactosylceramide <=> Glucosylceramide. Lactosylceramide + H2O <=> Glucosylceramide + D-Galactose (R03355, EC 3.2.1.23). Catalysed by beta-galactosidase: K756_07455.
- Glutathione <=> Cys-Gly. Glutathione + H2O <=> Cys-Gly + L-Glutamate (R00494, EC 3.4.19.13). Catalysed by gamma-glutamyltranspeptidase / glutathione hydrolase: K756_11830.
- Cys-Gly <=> Glycine + L-Cysteine. Cys-Gly + H2O <=> L-Cysteine + Glycine (R00899, EC 3.4.11.1, 3.4.11.2, 3.4.11.23, 3.4.13.-). Catalysed by leucyl aminopeptidase: K756_10215; aminopeptidase N: pepN (K756_07715); dipeptidase D: K756_09865; PepB aminopeptidase: K756_08180.
- Glutathione <=> (5-L-Glutamyl)-L-amino acid. Glutathione + L-Amino acid <=> Cys-Gly + (5-L-Glutamyl)-L-amino acid (R01262, EC 2.3.2.2). Catalysed by gamma-glutamyltranspeptidase / glutathione hydrolase: K756_11830.
- Glutathione <=> R-S-Glutathione. RX + Glutathione <=> Halide + R-S-Glutathione (R03522, EC 2.5.1.18). Catalysed by glutathione S-transferase: K756_11835.
- R-S-Glutathione <=> R-S-Cysteinylglycine. R-S-Glutathione + H2O <=> R-S-Cysteinylglycine + L-Glutamate (R03916, EC 2.3.2.2). Catalysed by gamma-glutamyltranspeptidase / glutathione hydrolase: K756_11830.
- R-S-Cysteinylglycine <=> S-Substituted L-cysteine. R-S-Cysteinylglycine + H2O <=> S-Substituted L-cysteine + Glycine (R04951, EC 3.4.11.1, 3.4.11.2, 3.4.11.23, 3.4.13.-). Catalysed by leucyl aminopeptidase: K756_10215; aminopeptidase N: pepN; dipeptidase D: K756_09865; PepB aminopeptidase: K756_08180.
- Glutathione disulfide <=> Glutathione. 2 Glutathione + NADP+ <=> Glutathione disulfide + NADPH + H+ (R00115, EC 1.8.1.7). Catalysed by glutathione reductase (NADPH): K756_08210.
- L-Fucose <=> L-Fuculose (R03163, EC 5.3.1.25, 5.3.1.3). Catalysed by L-fucose/D-arabinose isomerase: fucI (K756_10620).
- L-Fuculose <=> L-Fuculose 1-phosphate. ATP + L-Fuculose <=> ADP + L-Fuculose 1-phosphate (R03241, EC 2.7.1.51). Catalysed by L-fuculokinase: K756_10615.
- L-Fuculose 1-phosphate <=> Glycerone phosphate. L-Fuculose 1-phosphate <=> Glycerone phosphate + (S)-Lactaldehyde (R02262, EC 4.1.2.17). Catalysed by L-fuculose-phosphate aldolase: K756_10605.
- Pyridoxal <=> Pyridoxal phosphate. Pyridoxal phosphate + H2O <=> Pyridoxal + Orthophosphate (R00173, EC 3.1.3.74). Catalysed by pyridoxal phosphatase: K756_05185; sugar-phosphatase / pyridoxal phosphatase: K756_09055.
- L-Asparagine <=> L-Aspartate. ATP + L-Aspartate + Ammonia <=> AMP + Diphosphate + L-Asparagine (R00483, EC 6.3.1.1). Catalysed by aspartate--ammonia ligase: K756_10160.
- L-Asparagine <=> L-Aspartate. L-Asparagine + H2O <=> L-Aspartate + Ammonia (R00485, EC 3.5.1.1). Catalysed by L-asparaginase: K756_03420.
- ITP <=> IMP. ITP + H2O <=> IMP + Diphosphate (R00720, EC 3.6.1.66). Catalysed by XTP/dITP diphosphohydrolase: K756_07555; nucleoside triphosphate diphosphatase: K756_04820.
- ITP <=> IDP. ATP + IDP <=> ADP + ITP (R00722, EC 2.7.4.6). Catalysed by nucleoside-diphosphate kinase: ndk.
- D-Ribose <=> D-Ribose 5-phosphate. ATP + D-Ribose <=> ADP + D-Ribose 5-phosphate (R01051, EC 2.7.1.15). Catalysed by ribokinase: K756_11110.
- ADP-ribose <=> D-Ribose 5-phosphate. ADP-ribose + H2O <=> AMP + D-Ribose 5-phosphate (R01054, EC 3.6.1.13, 3.6.1.-). Catalysed by ADP-ribose diphosphatase: nudF (K756_10275); ADP compounds hydrolase: nudE (K756_06310).
- Acyl-[acyl-carrier protein] <=> trans-2,3-Dehydroacyl-[acyl-carrier protein]. Acyl-[acyl-carrier protein] + NADP+ <=> trans-2,3-Dehydroacyl-[acyl-carrier protein] + NADPH + H+ (R01404, EC 1.3.1.10). Catalysed by enoyl-[acyl-carrier protein] reductase I: K756_03325.
- Deoxycytidine <=> dCMP. dCMP + H2O <=> Deoxycytidine + Orthophosphate (R01664, EC 3.1.3.5, 3.1.3.-). Catalysed by 5'/3'-nucleotidase: surE; pyrimidine 5'-nucleotidase: K756_08125.
- (R)-S-Lactoylglutathione <=> (R)-Lactate. (R)-S-Lactoylglutathione + H2O <=> Glutathione + (R)-Lactate (R01736, EC 3.1.2.6). Catalysed by hydroxyacylglutathione hydrolase: K756_00355, K756_07335.
- O-Acetyl-L-homoserine <=> L-Homoserine. Acetyl-CoA + L-Homoserine <=> CoA + O-Acetyl-L-homoserine (R01776, EC 2.3.1.31). Catalysed by homoserine O-acetyltransferase/O-succinyltransferase: metX.
- Mannitol <=> D-Mannitol 1-phosphate. D-Mannitol 1-phosphate + H2O <=> Mannitol + Orthophosphate (R02167, EC 3.1.3.22). Catalysed by mannitol-1-/sugar-/sorbitol-6-/2-deoxyglucose-6-phosphatase: K756_06170.
- Nicotinamide-beta-riboside <=> Nicotinamide. Nicotinamide-beta-riboside + Orthophosphate <=> Nicotinamide + alpha-D-Ribose 1-phosphate (R02294, EC 2.4.2.1). Catalysed by purine-nucleoside phosphorylase: deoD.
- Nicotinamide-beta-riboside <=> Nicotinamide D-ribonucleotide. Nicotinamide D-ribonucleotide + H2O <=> Nicotinamide-beta-riboside + Orthophosphate (R02323, EC 3.1.3.5). Catalysed by 5'/3'-nucleotidase: surE.
- Nicotinamide D-ribonucleotide <=> NAD+. NAD+ + H2O <=> AMP + Nicotinamide D-ribonucleotide (R00103, EC 3.6.1.9). Catalysed by nucleoside triphosphate diphosphatase: K756_04820.
- Nicotinamide D-ribonucleotide <=> NAD+. ATP + Nicotinamide D-ribonucleotide <=> Diphosphate + NAD+ (R00137, EC 2.7.7.1). Catalysed by HTH-type transcriptional regulator, transcriptional repressor of NAD biosynthesis genes: K756_10095.
- Nicotinamide-beta-riboside <=> Nicotinamide D-ribonucleotide. ATP + Nicotinamide-beta-riboside <=> ADP + Nicotinamide D-ribonucleotide (R02324, EC 2.7.1.22). Catalysed by HTH-type transcriptional regulator, transcriptional repressor of NAD biosynthesis genes: K756_10095.
- Deoxycytidine <=> Deoxyuridine. Deoxycytidine + H2O <=> Deoxyuridine + Ammonia (R02485, EC 3.5.4.5). Catalysed by cytidine deaminase: K756_10700.
- Deoxyuridine <=> dUMP. ATP + Deoxyuridine <=> ADP + dUMP (R02099, EC 2.7.1.21). Catalysed by thymidine kinase: K756_06175.
- Deoxyuridine <=> dUMP. dUMP + H2O <=> Deoxyuridine + Orthophosphate (R02102, EC 3.1.3.5, 3.1.3.-). Catalysed by 5'/3'-nucleotidase: surE; pyrimidine 5'-nucleotidase: K756_08125.
- Deoxyuridine <=> Uracil. Deoxyuridine + Orthophosphate <=> Uracil + 2-Deoxy-D-ribose 1-phosphate (R02484, EC 2.4.2.3, 2.4.2.1). Catalysed by uridine phosphorylase: K756_10150; purine-nucleoside phosphorylase: deoD.
- (R)-S-Lactoylglutathione <=> Methylglyoxal. (R)-S-Lactoylglutathione <=> Glutathione + Methylglyoxal (R02530, EC 4.4.1.5). Catalysed by lactoylglutathione lyase: K756_07880.
- beta-D-Fructose 6-phosphate <=> alpha-D-Glucose 6-phosphate. alpha-D-Glucose 6-phosphate <=> beta-D-Fructose 6-phosphate (R02740, EC 5.3.1.9). Catalysed by glucose-6-phosphate isomerase: pgi.
- 2-Deoxy-D-ribose 5-phosphate <=> D-Glyceraldehyde 3-phosphate. 2-Deoxy-D-ribose 5-phosphate <=> D-Glyceraldehyde 3-phosphate + Acetaldehyde (R01066, EC 4.1.2.4). Catalysed by deoxyribose-phosphate aldolase: K756_00555.
- 2-Deoxy-D-ribose 5-phosphate <=> Deoxyribose. 2-Deoxy-D-ribose 5-phosphate + ADP <=> Deoxyribose + ATP (R02750, EC 2.7.1.15). Catalysed by ribokinase: K756_11110.
- 3-Oxoacyl-[acyl-carrier protein] <=> (3R)-3-Hydroxyacyl-[acyl-carrier protein]. (3R)-3-Hydroxyacyl-[acyl-carrier protein] + NADP+ <=> 3-Oxoacyl-[acyl-carrier protein] + NADPH + H+ (R02767, EC 1.1.1.100). Catalysed by 3-oxoacyl-[acyl-carrier protein] reductase: fabG.
- (3R)-3-Hydroxyacyl-[acyl-carrier protein] <=> trans-2,3-Dehydroacyl-[acyl-carrier protein]. (3R)-3-Hydroxyacyl-[acyl-carrier protein] <=> trans-2,3-Dehydroacyl-[acyl-carrier protein] + H2O (R10208, EC 4.2.1.59). Catalysed by 3-hydroxyacyl-[acyl-carrier protein] dehydratase / trans-2-decenoyl-[acyl-carrier protein] isomerase: K756_07480; 3-hydroxyacyl-[acyl-carrier-protein] dehydratase: fabZ.
- UDP-N-acetylmuramoyl-L-alanine <=> UDP-N-acetylmuramoyl-L-alanyl-D-glutamate. ATP + UDP-N-acetylmuramoyl-L-alanine + D-Glutamate <=> ADP + Orthophosphate + UDP-N-acetylmuramoyl-L-alanyl-D-glutamate (R02783, EC 6.3.2.9). Catalysed by UDP-N-acetylmuramoylalanine--D-glutamate ligase: murD (K756_06500).
- UDP-N-acetylmuramoyl-L-alanyl-gamma-D-glutamyl-L-lysine <=> UDPMurNAc(oyl-L-Ala-D-gamma-Glu-L-Lys-D-Ala-D-Ala). ATP + UDP-N-acetylmuramoyl-L-alanyl-gamma-D-glutamyl-L-lysine + D-Alanyl-D-alanine <=> ADP + Orthophosphate + UDPMurNAc(oyl-L-Ala-D-gamma-Glu-L-Lys-D-Ala-D-Ala) (R04573, EC 6.3.2.10). Catalysed by UDP-N-acetylmuramoyl-tripeptide--D-alanyl-D-alanine ligase: K756_06515.
- UDPMurNAc(oyl-L-Ala-D-gamma-Glu-L-Lys-D-Ala-D-Ala) <=> MurAc(oyl-L-Ala-D-gamma-Glu-L-Lys-D-Ala-D-Ala)-diphospho-undecaprenol. UDPMurNAc(oyl-L-Ala-D-gamma-Glu-L-Lys-D-Ala-D-Ala) + di-trans,poly-cis-Undecaprenyl phosphate <=> UMP + MurAc(oyl-L-Ala-D-gamma-Glu-L-Lys-D-Ala-D-Ala)-diphospho-undecaprenol (R05629, EC 2.7.8.13). Catalysed by phospho-N-acetylmuramoyl-pentapeptide-transferase: mraY.
- MurAc(oyl-L-Ala-D-gamma-Glu-L-Lys-D-Ala-D-Ala)-diphospho-undecaprenol <=> Undecaprenyl-diphospho-N-acetylmuramoyl-(N-acetylglucosamine)-L-alanyl-gamma-D-glutamyl-L-lysyl-D-alanyl-D-alanine. MurAc(oyl-L-Ala-D-gamma-Glu-L-Lys-D-Ala-D-Ala)-diphospho-undecaprenol + UDP-N-acetyl-alpha-D-glucosamine <=> Undecaprenyl-diphospho-N-acetylmuramoyl-(N-acetylglucosamine)-L-alanyl-gamma-D-glutamyl-L-lysyl-D-alanyl-D-alanine + UDP (R05662, EC 2.4.1.227). Catalysed by UDP-N-acetylglucosamine--N-acetylmuramyl-(pentapeptide) pyrophosphoryl-undecaprenol N-acetylglucosamine transferase: murG.
- XTP <=> Xanthosine 5'-phosphate. XTP + H2O <=> Xanthosine 5'-phosphate + Diphosphate (R02720, EC 3.6.1.66). Catalysed by XTP/dITP diphosphohydrolase: K756_07555.
- Pantetheine <=> Pantetheine 4'-phosphate. ATP + Pantetheine <=> ADP + Pantetheine 4'-phosphate (R02971, EC 2.7.1.33). Catalysed by type I pantothenate kinase: K756_00515.
- UDP-N-acetylmuramoyl-L-alanine <=> UDP-N-acetylmuramate. ATP + UDP-N-acetylmuramate + L-Alanine <=> ADP + Orthophosphate + UDP-N-acetylmuramoyl-L-alanine (R03193, EC 6.3.2.8). Catalysed by UDP-N-acetylmuramate--alanine ligase: murC (K756_06485).
- 3'-AMP <=> Adenosine. 3'-AMP + H2O <=> Adenosine + Orthophosphate (R01562, EC 3.1.3.6). Catalysed by 5'/3'-nucleotidase: surE.
- 3'-UMP <=> Uridine. 3'-UMP + H2O <=> Uridine + Orthophosphate (R01877, EC 3.1.3.6). Catalysed by 5'/3'-nucleotidase: surE.
- Carbamate <=> Carbamoyl phosphate. ATP + Carbamate <=> ADP + Carbamoyl phosphate (R01395, EC 6.3.5.5). Catalysed by carbamoyl-phosphate synthase large subunit: carB; carbamoyl-phosphate synthase small subunit: K756_08925.
- Hydrogen selenide <=> Selenophosphoric acid. ATP + Hydrogen selenide + H2O <=> AMP + Selenophosphoric acid + Orthophosphate (R03595, EC 2.7.9.3). Catalysed by selenide, water dikinase: K756_05900.
- Selenophosphoric acid <=> L-Selenocysteinyl-tRNA(Sec). L-Seryl-tRNA(Sec) + Selenophosphoric acid <=> L-Selenocysteinyl-tRNA(Sec) + Orthophosphate (R08219, EC 2.9.1.1). Catalysed by L-seryl-tRNA(Ser) seleniumtransferase: K756_10355.
- Glutaminyl-tRNA <=> L-Glutamine. ATP + L-Glutamine + tRNA(Gln) <=> AMP + Diphosphate + Glutaminyl-tRNA (R03652, EC 6.1.1.18). Catalysed by glutaminyl-tRNA synthetase: K756_05205.
- 3'-CMP <=> Cytidine. 3'-CMP + H2O <=> Cytidine + Orthophosphate (R02370, EC 3.1.3.6). Catalysed by 5'/3'-nucleotidase: surE.
- 3-Hydroxyisovaleryl-CoA <=> 3-Methylcrotonyl-CoA. 3-Hydroxyisovaleryl-CoA <=> 3-Methylcrotonyl-CoA + H2O (R04137, EC 4.2.1.17). Catalysed by 3-hydroxyacyl-CoA dehydrogenase / enoyl-CoA hydratase / 3-hydroxybutyryl-CoA epimerase: K756_05955.
- (2S,3S)-3-Hydroxy-2-methylbutanoyl-CoA <=> 2-Methylacetoacetyl-CoA. (2S,3S)-3-Hydroxy-2-methylbutanoyl-CoA + NAD+ <=> 2-Methylacetoacetyl-CoA + NADH + H+ (R04203, EC 1.1.1.35). Catalysed by 3-hydroxyacyl-CoA dehydrogenase / enoyl-CoA hydratase / 3-hydroxybutyryl-CoA epimerase: K756_05955.
- (2S,3S)-3-Hydroxy-2-methylbutanoyl-CoA <=> 2-Methylbut-2-enoyl-CoA. (2S,3S)-3-Hydroxy-2-methylbutanoyl-CoA <=> 2-Methylbut-2-enoyl-CoA + H2O (R04204, EC 4.2.1.17). Catalysed by 3-hydroxyacyl-CoA dehydrogenase / enoyl-CoA hydratase / 3-hydroxybutyryl-CoA epimerase: K756_05955.
- GM3 <=> Lactosylceramide. Lactosylceramide + N-Acetylneuraminate <=> GM3 + H2O (R03491, EC 3.2.1.18). Catalysed by sialidase-1: K756_11020.
- L-Selenocystathionine <=> Selenohomocysteine. L-Selenocystathionine + H2O <=> Selenohomocysteine + Ammonia + Pyruvate (R04941, EC 4.4.1.13). Catalysed by cysteine-S-conjugate beta-lyase: K756_06965.
- Selenohomocysteine <=> L-Selenomethionine. Selenohomocysteine + 5-Methyltetrahydropteroyltri-L-glutamate <=> L-Selenomethionine + Tetrahydropteroyltri-L-glutamate (R09365, EC 2.1.1.14). Catalysed by 5-methyltetrahydropteroyltriglutamate--homocysteine methyltransferase: K756_08360.
- L-Selenomethionine <=> Selenomethionyl-tRNA(Met). ATP + L-Selenomethionine + tRNA(Met) <=> AMP + Diphosphate + Selenomethionyl-tRNA(Met) (R04773, EC 6.1.1.10). Catalysed by methionyl-tRNA synthetase: metG (K756_06330).
- Guanosine 3'-phosphate <=> Guanosine. Guanosine 3'-phosphate + H2O <=> Guanosine + Orthophosphate (R02148, EC 3.1.3.6). Catalysed by 5'/3'-nucleotidase: surE.
- 1D-chiro-Inositol <=> 1-Keto-D-chiro-inositol. 1D-chiro-Inositol + NAD+ <=> 1-Keto-D-chiro-inositol + NADH + H+ (R09951, EC 1.1.1.369). Catalysed by myo-inositol 2-dehydrogenase / D-chiro-inositol 1-dehydrogenase: K756_10580.
- L-Allothreonine <=> L-2-Amino-3-oxobutanoic acid. L-Allothreonine + NADP+ <=> L-2-Amino-3-oxobutanoic acid + NADPH + H+ (R10851, EC 1.1.1.381). Catalysed by 3-hydroxy acid dehydrogenase / malonic semialdehyde reductase: K756_11235.
- (S)-2-Aminobutanoate <=> 2-Oxobutanoate. (S)-2-Aminobutanoate + 2-Oxoglutarate <=> 2-Oxobutanoate + L-Glutamate (R10991, EC 2.6.1.42). Catalysed by branched-chain amino acid aminotransferase: K756_08135.
- H. pylori KDO2-lipid IVA <=> Stearoyl-KDO2-lipid IVA. Octadecanoyl-[acyl-carrier protein] + H. pylori KDO2-lipid IVA <=> Stearoyl-KDO2-lipid IVA + Acyl-carrier protein (R12193, EC 2.3.1.-). Catalysed by Kdo2-lipid IVA lauroyltransferase/acyltransferase: K756_07565.
- Acyl-[acyl-carrier protein] <=> Acyl phosphate. Acyl-[acyl-carrier protein] + Orthophosphate <=> Acyl phosphate + Acyl-carrier protein (R12240, EC 2.3.1.274). Catalysed by phosphate acyltransferase: K756_00190.
- Acyl-[acyl-carrier protein] + Malonyl-[acyl-carrier protein] <=> 3-Oxoacyl-[acyl-carrier protein] + CO2 + Acyl-carrier protein (R02768, EC 2.3.1.41). Catalysed by 3-oxoacyl-[acyl-carrier-protein] synthase I: K756_07960.

[Other genes on the map]
- K756_11045: F0F1 ATP synthase subunit A [K02108]
- K756_11055: F0F1 ATP synthase subunit B [K02109]
- K756_11050: F0F1 ATP synthase subunit C [K02110]
- K756_11065: F0F1 ATP synthase subunit alpha [K02111; EC 7.1.2.2, 7.2.2.1]
- K756_11075: F0F1 ATP synthase subunit beta/H(+)-transporting two-sector ATPase, F(1) subunit beta [K02112; EC 7.1.2.2, 7.2.2.1]
- K756_11060: F0F1 ATP synthase subunit delta [K02113]
- atpC (K756_11080): F0F1 ATP synthase subunit epsilon [K02114]
- K756_11070: F0F1 ATP synthase subunit gamma [K02115]
- K756_10610: fucose operon FucU protein [K02431; EC 5.1.3.29]
- nagB (K756_08640): glucosamine-6-phosphate deaminase [K02564; EC 3.5.99.6]
- K756_01680: lipopolysaccharide heptosyltransferase II [K02843; EC 2.4.99.24]
- K756_06525: cell division protein FtsI [K03587; EC 3.4.16.4]
- K756_05305: monofunctional biosynthetic peptidoglycan transglycosylase [K03814; EC 2.4.99.28]
- K756_11265: NADH dehydrogenase [K03885; EC 1.6.5.9]
- K756_01460: penicillin-binding protein 1B [K05365; EC 2.4.99.28, 3.4.16.4]
- K756_07255: penicillin-binding protein 1A [K05366; EC 2.4.99.28, 3.4.16.4]
- K756_00470: penicillin-binding protein 2 [K05515; EC 3.4.16.4]
- K756_00490: D-alanyl-D-alanine carboxypeptidase [K07258; EC 3.4.16.4]
- K756_01205: D-alanyl-D-alanine carboxypeptidase [K07259; EC 3.4.16.4, 3.4.21.-]

[Modules complete in this genome]
- Valine/isoleucine biosynthesis, pyruvate => valine / 2-oxobutanoate => isoleucine (M00019)
- Serine biosynthesis, glycerate-3P => serine (M00020)
- Cysteine biosynthesis, serine => cysteine (M00021)
- Shikimate pathway, phosphoenolpyruvate + erythrose-4P => chorismate (M00022)
- Tryptophan biosynthesis, chorismate => tryptophan (M00023)
- Tetrahydrofolate biosynthesis, GTP => THF (M00126)
- Fumarate reductase, prokaryotes (M00150)
- De novo purine biosynthesis, PRPP + glutamine => IMP (M00048)
- Adenine ribonucleotide biosynthesis, IMP => ADP,ATP (M00049)
- Guanine ribonucleotide biosynthesis, IMP => GDP,GTP (M00050)
- Pyrimidine ribonucleotide biosynthesis, UMP => UDP/UTP,CDP/CTP (M00052)
- Deoxyribonucleotide biosynthesis, ADP/GDP/CDP/UDP => dATP/dGTP/dCTP/dUTP (M00053)
- beta-Oxidation, acyl-CoA synthesis (M00086)
- CMP-KDO biosynthesis, ribulose-5P => CMP-KDO (M00063)
- ADP-LDmanHep biosynthesis, sedoheptulose-7P => ADP-LDmanHep (M00064)
- Citrate cycle, first carbon oxidation, oxaloacetate => 2-oxoglutarate (M00010)
- Citrate cycle, second carbon oxidation, 2-oxoglutarate => oxaloacetate (M00011)
- Glycolysis, core module involving three-carbon compounds (M00002)
- Gluconeogenesis, oxaloacetate => fructose-6P (M00003)
- Pentose phosphate pathway (Pentose phosphate cycle) (M00004)
- PRPP biosynthesis, ribose-5P => PRPP (M00005)
- Pentose phosphate pathway, oxidative phase, glucose-6P => ribulose-5P (M00006)
- Menaquinone biosynthesis, chorismate (+ polyprenyl-PP) => menaquinol (M00116)
- Pentose phosphate pathway, non-oxidative phase, fructose-6P => ribose-5P (M00007)
- Citrate cycle (TCA cycle, Krebs cycle) (M00009)
- Proline biosynthesis, glutamate => proline (M00015)
- Threonine biosynthesis, aspartate => homoserine => threonine (M00018)
- Coenzyme A biosynthesis, pantothenate => CoA (M00120)
- Biotin biosynthesis, pimeloyl-ACP/CoA => biotin (M00123)
- Galactose degradation, Leloir pathway, galactose => alpha-D-glucose-1P (M00632)
- UDP-Gal biosynthesis, Gal => UDP-Gal (M00554)
- Isoleucine biosynthesis, threonine => 2-oxobutanoate => isoleucine (M00570)
- Pimeloyl-ACP biosynthesis, BioC-BioH pathway, malonyl-ACP => pimeloyl-ACP (M00572)
- F-type ATPase, prokaryotes and chloroplasts (M00157)
- Phosphate acetyltransferase-acetate kinase pathway, acetyl-CoA => acetate (M00579)
- Leucine biosynthesis, 2-oxoisovalerate => 2-oxoisocaproate (M00432)
- Fatty acid biosynthesis, initiation (M00082)
- Fatty acid biosynthesis, elongation (M00083)
- CAM (Crassulacean acid metabolism), dark (M00168)
- Pyruvate oxidation, pyruvate => acetyl-CoA (M00307)
- Phosphatidylethanolamine (PE) biosynthesis, PA => PS => PE (M00093)
- Arginine biosynthesis, ornithine => arginine (M00844)
- Glycogen biosynthesis, glucose-1P => glycogen/starch (M00854)
- Lipoic acid biosynthesis, plants and bacteria, octanoyl-ACP => dihydrolipoyl-E2/H (M00881)
- Molybdenum cofactor biosynthesis, GTP => molybdenum cofactor (M00880)
- Pyrimidine deoxyribonucleotide biosynthesis, UDP => dTTP (M00938)
- Proline degradation, proline => glutamate (M00970)
- UDP-GlcNAc biosynthesis, prokaryotes, Fru-6P => UDP-GlcNAc (M00909)
- UDP-MurNAc biosynthesis, Fru-6P => UDP-MurNAc (M00995)
- PreQ1 biosynthesis, GTP => 7-Aminomethyl-7-deazaguanine (M00988)
- UDP-ManNAcA biosynthesis, UDP-GlcNAc => UDP-ManNAcA (M01014)

[Related pathways]
- Glycolysis / Gluconeogenesis; Citrate cycle (TCA cycle); Pentose phosphate pathway; Pentose and glucuronate interconversions; Fructose and mannose metabolism; Galactose metabolism; Fatty acid biosynthesis; Fatty acid degradation; Ubiquinone and other terpenoid-quinone biosynthesis; Oxidative phosphorylation; Arginine biosynthesis; Purine metabolism; Pyrimidine metabolism; Alanine, aspartate and glutamate metabolism; Glycine, serine and threonine metabolism; Monobactam biosynthesis; Cysteine and methionine metabolism; Valine, leucine and isoleucine degradation; Valine, leucine and isoleucine biosynthesis; Lysine biosynthesis; Lysine degradation; Arginine and proline metabolism; Carbapenem biosynthesis; Tyrosine metabolism; Phenylalanine metabolism; Benzoate degradation; Tryptophan metabolism; Phenylalanine, tyrosine and tryptophan biosynthesis; Novobiocin biosynthesis; beta-Alanine metabolism; Taurine and hypotaurine metabolism; Selenocompound metabolism; Cyanoamino acid metabolism; D-Amino acid metabolism; Glutathione metabolism; Starch and sucrose metabolism; Other glycan degradation; Amino sugar and nucleotide sugar metabolism; Streptomycin biosynthesis; Lipopolysaccharide biosynthesis; O-Antigen nucleotide sugar biosynthesis; O-Antigen repeat unit biosynthesis; Exopolysaccharide biosynthesis; Peptidoglycan biosynthesis; Teichoic acid biosynthesis; Glycerolipid metabolism; Inositol phosphate metabolism; Glycerophospholipid metabolism; alpha-Linolenic acid metabolism; Sphingolipid metabolism; Pyruvate metabolism; Glyoxylate and dicarboxylate metabolism; Propanoate metabolism; Butanoate metabolism; C5-Branched dibasic acid metabolism; One carbon pool by folate; Methane metabolism; Carbon fixation by Calvin cycle; Other carbon fixation pathways; Thiamine metabolism; Riboflavin metabolism; Vitamin B6 metabolism; Nicotinate and nicotinamide metabolism; Pantothenate and CoA biosynthesis; Biotin metabolism; Lipoic acid metabolism; Folate biosynthesis; Porphyrin metabolism; Terpenoid backbone biosynthesis; Pinene, camphor and geraniol degradation; Nitrogen metabolism; Sulfur metabolism; Caprolactam degradation; Biosynthesis of various plant secondary metabolites
